Transport, extracellular in Homo sapiens (part 8 of 17)
Subsystem of ecModel (SysBioChalmers/EnzymeConstrained_humanModels), a genome-scale metabolic model of Homo sapiens. It holds 3225 reactions and 372 genes.
The model file names no subsystems; reactions are grouped by the subsystem or pathway that their identifiers have in BiGG, VMH, KEGG or MetaCyc, so a group may be only a fragment of its pathway.

1318. Amino Acid-Polyamine-Organocation (Apc) Tcdb:2.A.3.8.1 (r1579)
   glutamine [extracellular] + proline [cytosol] => glutamine [cytosol] + proline [extracellular]
   Genes: SLC7A5

1319. HMR_5909
   glutamine [cytosol] + lysine [extracellular] => glutamine [extracellular] + lysine [cytosol]
   Genes: SLC7A9 or SLC7A6 or SLC3A1

1320. Amino Acid-Polyamine-Organocation (Apc) Tcdb:2.A.3.8.1 (r1581)
   glutamine [extracellular] + valine [cytosol] => glutamine [cytosol] + valine [extracellular]
   Genes: SLC7A5

1321. HMR_5941
   glutamine [cytosol] + ornithine [extracellular] => glutamine [extracellular] + ornithine [cytosol]
   Genes: SLC7A9 or SLC7A6 or SLC3A1

1322. Amino Acid-Polyamine-Organocation (Apc) Tcdb:2.A.3.8.1 (r1583)
   glutamine [extracellular] + homoserine [cytosol] => glutamine [cytosol] + homoserine [extracellular]
   Genes: SLC7A5

1323. HMR_5957
   glutamine [cytosol] + histidine [extracellular] => glutamine [extracellular] + histidine [cytosol]
   Genes: SLC7A9 or SLC7A6 or SLC3A1

1324. Amino Acid-Polyamine-Organocation (Apc) Tcdb:2.A.3.8.1 (r1584)
   glutamine [extracellular] + isoleucine [cytosol] => glutamine [cytosol] + isoleucine [extracellular]
   Genes: SLC7A5

1325. (reversible) (HMR_7643_REV)
   D-alanine [extracellular] + glutamine [cytosol] => D-alanine [cytosol] + glutamine [extracellular]
   Genes: SLC7A10 or SLC3A2

1326. Major Facilitator (Mfs) Tcdb:2.A.1.44.1 (r2525)
   glutamine [extracellular] => glutamine [cytosol]
   Genes: SLC43A1

1327. Amino Acid-Polyamine-Organocation (Apc) Tcdb:2.A.3.8.1 (reversible) (r1573_REV)
   glutamine [cytosol] + methionine [extracellular] => glutamine [extracellular] + methionine [cytosol]
   Genes: SLC7A5

1328. Transport of L-Glutamine by Atb0 Transporter (GLNATB0tc)
   chloride [extracellular] + glutamine [extracellular] + 2 Na+ [extracellular] => chloride [cytosol] + glutamine [cytosol] + 2 Na+ [cytosol]
   Genes: SLC6A14

1329. Amino Acid-Polyamine-Organocation (Apc) Tcdb:2.A.3.8.1 (reversible) (r1574_REV)
   glutamine [cytosol] + tryptophan [extracellular] => glutamine [extracellular] + tryptophan [cytosol]
   Genes: SLC7A5

1330. Glutamine Transport by B0At3 (GLNB0AT3tc)
   chloride [extracellular] + glutamine [extracellular] + Na+ [extracellular] => chloride [cytosol] + glutamine [cytosol] + Na+ [cytosol]
   Genes: SLC6A18 or CLTRN

1331. Amino Acid-Polyamine-Organocation (Apc) Tcdb:2.A.3.8.1 (reversible) (r1575_REV)
   glutamine [cytosol] + phenylalanine [extracellular] => glutamine [extracellular] + phenylalanine [cytosol]
   Genes: SLC7A5

1332. (reversible) (HMR_5078_REV)
   glutamine [extracellular] => glutamine [cytosol]
   Genes: SLC7A2 or SLC7A8 or SLC7A5 or SLC36A1 or SLC7A1 or SLC43A1 or SLC7A7 or SLC7A3 or SLC43A2 or SLC3A2

1333. Amino Acid-Polyamine-Organocation (Apc) Tcdb:2.A.3.8.1 (reversible) (r1576_REV)
   glutamine [cytosol] + tyrosine [extracellular] => glutamine [extracellular] + tyrosine [cytosol]
   Genes: SLC7A5

1334. (reversible) (HMR_5459_REV)
   glutamine [extracellular] + glycine [cytosol] => glutamine [cytosol] + glycine [extracellular]
   Genes: SLC7A5

1335. Amino Acid-Polyamine-Organocation (Apc) Tcdb:2.A.3.8.1 (reversible) (r1578_REV)
   glutamine [cytosol] + leucine [extracellular] => glutamine [extracellular] + leucine [cytosol]
   Genes: SLC7A5

1336. (reversible) (HMR_5487_REV)
   glutamine [extracellular] + serine [cytosol] => glutamine [cytosol] + serine [extracellular]
   Genes: SLC7A5 or SLC7A10 or SLC3A2

1337. Amino Acid-Polyamine-Organocation (Apc) Tcdb:2.A.3.8.1 (reversible) (r1579_REV)
   glutamine [cytosol] + proline [extracellular] => glutamine [extracellular] + proline [cytosol]
   Genes: SLC7A5

1338. (reversible) (HMR_5488_REV)
   glutamine [extracellular] + methionine [cytosol] => glutamine [cytosol] + methionine [extracellular]
   Genes: SLC7A5

1339. Amino Acid-Polyamine-Organocation (Apc) Tcdb:2.A.3.8.1 (reversible) (r1581_REV)
   glutamine [cytosol] + valine [extracellular] => glutamine [extracellular] + valine [cytosol]
   Genes: SLC7A5

1340. (reversible) (HMR_5489_REV)
   glutamine [extracellular] + tryptophan [cytosol] => glutamine [cytosol] + tryptophan [extracellular]
   Genes: SLC7A5

1341. Amino Acid-Polyamine-Organocation (Apc) Tcdb:2.A.3.8.1 (reversible) (r1583_REV)
   glutamine [cytosol] + homoserine [extracellular] => glutamine [extracellular] + homoserine [cytosol]
   Genes: SLC7A5

1342. (reversible) (HMR_5490_REV)
   glutamine [extracellular] + phenylalanine [cytosol] => glutamine [cytosol] + phenylalanine [extracellular]
   Genes: SLC7A5

1343. Amino Acid-Polyamine-Organocation (Apc) Tcdb:2.A.3.8.1 (reversible) (r1584_REV)
   glutamine [cytosol] + isoleucine [extracellular] => glutamine [extracellular] + isoleucine [cytosol]
   Genes: SLC7A5

1344. (reversible) (HMR_5491_REV)
   glutamine [extracellular] + tyrosine [cytosol] => glutamine [cytosol] + tyrosine [extracellular]
   Genes: SLC7A5

1345. Major Facilitator (Mfs) Tcdb:2.A.1.44.1 (reversible) (r2525_REV)
   glutamine [cytosol] => glutamine [extracellular]
   Genes: SLC43A1

1346. (reversible) (HMR_5493_REV)
   glutamine [extracellular] + leucine [cytosol] => glutamine [cytosol] + leucine [extracellular]
   Genes: SLC7A5

1347. HMR_5562
   isoleucine [cytosol] + leucine [extracellular] => isoleucine [extracellular] + leucine [cytosol]
   Genes: SLC7A5

1348. HMR_5316
   isoleucine [extracellular] + Na+ [extracellular] => isoleucine [cytosol] + Na+ [cytosol]
   Genes: SLC6A15 or SLC6A19

1349. HMR_5092
   isoleucine [cytosol] => isoleucine [extracellular]
   Genes: SLC7A2 or SLC7A8 or SLC7A5 or SLC36A1 or SLC7A1 or SLC43A1 or SLC7A7 or SLC7A3 or SLC43A2 or SLC3A2

1350. HMR_5577
   homoserine [cytosol] + isoleucine [extracellular] => homoserine [extracellular] + isoleucine [cytosol]
   Genes: SLC7A5

1351. HMR_5800
   homoserine [extracellular] + Na+ [extracellular] + serine [cytosol] => homoserine [cytosol] + Na+ [cytosol] + serine [extracellular]
   Genes: SLC7A6

1352. HMR_5510
   homoserine [cytosol] + serine [extracellular] => homoserine [extracellular] + serine [cytosol]
   Genes: SLC7A5

1353. HMR_5801
   homoserine [extracellular] + methionine [cytosol] + Na+ [extracellular] => homoserine [cytosol] + methionine [extracellular] + Na+ [cytosol]
   Genes: SLC7A6

1354. HMR_5521
   homoserine [cytosol] + methionine [extracellular] => homoserine [extracellular] + methionine [cytosol]
   Genes: SLC7A5

1355. HMR_5802
   homoserine [extracellular] + Na+ [extracellular] + tryptophan [cytosol] => homoserine [cytosol] + Na+ [cytosol] + tryptophan [extracellular]
   Genes: SLC7A6

1356. HMR_5531
   homoserine [cytosol] + tryptophan [extracellular] => homoserine [extracellular] + tryptophan [cytosol]
   Genes: SLC7A5 or ABCA1

1357. HMR_5803
   homoserine [extracellular] + Na+ [extracellular] + phenylalanine [cytosol] => homoserine [cytosol] + Na+ [cytosol] + phenylalanine [extracellular]
   Genes: SLC7A6

1358. HMR_5540
   homoserine [cytosol] + phenylalanine [extracellular] => homoserine [extracellular] + phenylalanine [cytosol]
   Genes: SLC7A5 or ABCA1

1359. HMR_5804
   homoserine [extracellular] + Na+ [extracellular] + tyrosine [cytosol] => homoserine [cytosol] + Na+ [cytosol] + tyrosine [extracellular]
   Genes: SLC7A6

1360. HMR_5548
   homoserine [cytosol] + tyrosine [extracellular] => homoserine [extracellular] + tyrosine [cytosol]
   Genes: SLC7A5

1361. HMR_5806
   homoserine [extracellular] + leucine [cytosol] + Na+ [extracellular] => homoserine [cytosol] + leucine [extracellular] + Na+ [cytosol]
   Genes: SLC7A6

1362. HMR_5566
   homoserine [cytosol] + proline [extracellular] => homoserine [extracellular] + proline [cytosol]
   Genes: SLC7A5

1363. HMR_5807
   homoserine [extracellular] + Na+ [extracellular] + proline [cytosol] => homoserine [cytosol] + Na+ [cytosol] + proline [extracellular]
   Genes: SLC7A6

1364. HMR_5573
   homoserine [cytosol] + valine [extracellular] => homoserine [extracellular] + valine [cytosol]
   Genes: SLC7A5

1365. HMR_5809
   homoserine [extracellular] + Na+ [extracellular] + valine [cytosol] => homoserine [cytosol] + Na+ [cytosol] + valine [extracellular]
   Genes: SLC7A6

1366. HMR_5575
   homoserine [cytosol] + threonine [extracellular] => homoserine [extracellular] + threonine [cytosol]
   Genes: SLC7A5

1367. HMR_5810
   homoserine [extracellular] + Na+ [extracellular] + threonine [cytosol] => homoserine [cytosol] + Na+ [cytosol] + threonine [extracellular]
   Genes: SLC7A6

1368. HMR_5645
   homoserine [cytosol] + Na+ [extracellular] + serine [extracellular] => homoserine [extracellular] + Na+ [cytosol] + serine [cytosol]
   Genes: SLC7A6 or SLC7A5

1369. HMR_5811
   homoserine [extracellular] + isoleucine [cytosol] + Na+ [extracellular] => homoserine [cytosol] + isoleucine [extracellular] + Na+ [cytosol]
   Genes: SLC7A6

1370. HMR_5660
   homoserine [cytosol] + methionine [extracellular] + Na+ [extracellular] => homoserine [extracellular] + methionine [cytosol] + Na+ [cytosol]
   Genes: SLC7A6 or SLC7A5

1371. HMR_5897
   homoserine [extracellular] + lysine [cytosol] + Na+ [extracellular] => homoserine [cytosol] + lysine [extracellular] + Na+ [cytosol]
   Genes: SLC7A6

1372. HMR_5675
   homoserine [cytosol] + Na+ [extracellular] + tryptophan [extracellular] => homoserine [extracellular] + Na+ [cytosol] + tryptophan [cytosol]
   Genes: SLC7A6 or SLC7A5

1373. HMR_5899
   homoserine [extracellular] + Na+ [extracellular] + ornithine [cytosol] => homoserine [cytosol] + Na+ [cytosol] + ornithine [extracellular]
   Genes: SLC7A6

1374. HMR_5690
   homoserine [cytosol] + Na+ [extracellular] + phenylalanine [extracellular] => homoserine [extracellular] + Na+ [cytosol] + phenylalanine [cytosol]
   Genes: SLC7A6

1375. HMR_5900
   histidine [cytosol] + homoserine [extracellular] + Na+ [extracellular] => histidine [extracellular] + homoserine [cytosol] + Na+ [cytosol]
   Genes: SLC7A6

1376. HMR_5333
   histidine [extracellular] + Na+ [extracellular] => histidine [cytosol] + Na+ [cytosol]
   Genes: SLC38A2 or SLC38A4

1377. HMR_5070
   histidine [cytosol] => histidine [extracellular]
   Genes: SLC7A2 or SLC7A8 or SLC7A5 or SLC36A1 or SLC7A1 or SLC43A1 or SLC7A7 or SLC7A3 or SLC43A2 or SLC3A2

1378. HMR_5335
   H+ [cytosol] + histidine [extracellular] + 2 Na+ [extracellular] => H+ [extracellular] + histidine [cytosol] + 2 Na+ [cytosol]
   Genes: SLC38A3

1379. HMR_5580
   histidine [cytosol] + lysine [extracellular] => histidine [extracellular] + lysine [cytosol]
   Genes: SLC7A6 or SLC7A5

1380. HMR_5955
   glycine [cytosol] + histidine [extracellular] => glycine [extracellular] + histidine [cytosol]
   Genes: SLC7A9 or SLC7A6 or SLC3A1

1381. HMR_9606
   glycine [extracellular] + H+ [cytosol] + Na+ [extracellular] => glycine [cytosol] + H+ [extracellular] + Na+ [cytosol]
   Genes: SLC38A5

1382. HMR_5767
   glycine [cytosol] + Na+ [extracellular] + valine [extracellular] => glycine [extracellular] + Na+ [cytosol] + valine [cytosol]
   Genes: SLC7A6

1383. HMR_9616
   chloride [extracellular] + glycine [extracellular] + Na+ [extracellular] => chloride [cytosol] + glycine [cytosol] + Na+ [cytosol]
   Genes: SLC6A5 or SLC6A9

1384. HMR_5782
   glycine [cytosol] + Na+ [extracellular] + threonine [extracellular] => glycine [extracellular] + Na+ [cytosol] + threonine [cytosol]
   Genes: SLC7A6

1385. Amino Acid-Polyamine-Organocation (Apc) Tcdb:2.A.3.8.1 (r1546), EC 6.2.1.3
   glycine [extracellular] + methionine [cytosol] => glycine [cytosol] + methionine [extracellular]
   Genes: SLC7A5

1386. HMR_5812
   glycine [cytosol] + isoleucine [extracellular] + Na+ [extracellular] => glycine [extracellular] + isoleucine [cytosol] + Na+ [cytosol]
   Genes: SLC7A6

1387. Amino Acid-Polyamine-Organocation (Apc) Tcdb:2.A.3.8.1 (r1547)
   glycine [extracellular] + tryptophan [cytosol] => glycine [cytosol] + tryptophan [extracellular]
   Genes: SLC7A5

1388. HMR_5907
   glycine [cytosol] + lysine [extracellular] => glycine [extracellular] + lysine [cytosol]
   Genes: SLC7A9 or SLC7A6 or SLC3A1

1389. Amino Acid-Polyamine-Organocation (Apc) Tcdb:2.A.3.8.1 (r1548)
   glycine [extracellular] + phenylalanine [cytosol] => glycine [cytosol] + phenylalanine [extracellular]
   Genes: SLC7A5

1390. HMR_5939
   glycine [cytosol] + ornithine [extracellular] => glycine [extracellular] + ornithine [cytosol]
   Genes: SLC7A9 or SLC7A6 or SLC3A1

1391. Amino Acid-Polyamine-Organocation (Apc) Tcdb:2.A.3.8.1 (r1549)
   glycine [extracellular] + tyrosine [cytosol] => glycine [cytosol] + tyrosine [extracellular]
   Genes: SLC7A5

1392. HMR_7737
   ATP [cytosol] + 3 glycine [cytosol] + H2O [cytosol] => ADP [cytosol] + 3 glycine [extracellular] + Pi [cytosol]
   Genes: SLC32A1

1393. Amino Acid-Polyamine-Organocation (Apc) Tcdb:2.A.3.8.1 (r1551)
   glycine [extracellular] + leucine [cytosol] => glycine [cytosol] + leucine [extracellular]
   Genes: SLC7A5

1394. (reversible) (HMR_7644_REV)
   D-alanine [extracellular] + glycine [cytosol] => D-alanine [cytosol] + glycine [extracellular]
   Genes: SLC7A10 or SLC3A2

1395. Amino Acid-Polyamine-Organocation (Apc) Tcdb:2.A.3.8.1 (r1552)
   glycine [extracellular] + proline [cytosol] => glycine [cytosol] + proline [extracellular]
   Genes: SLC7A5

1396. (reversible) (HMR_8734_REV)
   D-serine [extracellular] + glycine [cytosol] => D-serine [cytosol] + glycine [extracellular]
   Genes: SLC7A10 or SLC3A2

1397. Amino Acid-Polyamine-Organocation (Apc) Tcdb:2.A.3.8.1 (r1554)
   glycine [extracellular] + valine [cytosol] => glycine [cytosol] + valine [extracellular]
   Genes: SLC7A5

1398. Amino Acid-Polyamine-Organocation (Apc) Tcdb:2.A.3.8.1 (reversible) (r1546_REV), EC 6.2.1.3
   glycine [cytosol] + methionine [extracellular] => glycine [extracellular] + methionine [cytosol]
   Genes: SLC7A5

1399. Amino Acid-Polyamine-Organocation (Apc) Tcdb:2.A.3.8.1 (r1556)
   glycine [extracellular] + homoserine [cytosol] => glycine [cytosol] + homoserine [extracellular]
   Genes: SLC7A5

1400. Amino Acid-Polyamine-Organocation (Apc) Tcdb:2.A.3.8.1 (reversible) (r1547_REV)
   glycine [cytosol] + tryptophan [extracellular] => glycine [extracellular] + tryptophan [cytosol]
   Genes: SLC7A5

1401. Amino Acid-Polyamine-Organocation (Apc) Tcdb:2.A.3.8.1 (r1557)
   glycine [extracellular] + isoleucine [cytosol] => glycine [cytosol] + isoleucine [extracellular]
   Genes: SLC7A5

1402. Amino Acid-Polyamine-Organocation (Apc) Tcdb:2.A.3.8.1 (reversible) (r1548_REV)
   glycine [cytosol] + phenylalanine [extracellular] => glycine [extracellular] + phenylalanine [cytosol]
   Genes: SLC7A5

1403. (reversible) (HMR_5460_REV)
   glycine [extracellular] + serine [cytosol] => glycine [cytosol] + serine [extracellular]
   Genes: SLC7A5 or SLC7A10 or SLC3A2

1404. Amino Acid-Polyamine-Organocation (Apc) Tcdb:2.A.3.8.1 (reversible) (r1549_REV)
   glycine [cytosol] + tyrosine [extracellular] => glycine [extracellular] + tyrosine [cytosol]
   Genes: SLC7A5

1405. (reversible) (HMR_5461_REV)
   glycine [extracellular] + methionine [cytosol] => glycine [cytosol] + methionine [extracellular]
   Genes: SLC7A5

1406. Amino Acid-Polyamine-Organocation (Apc) Tcdb:2.A.3.8.1 (reversible) (r1551_REV)
   glycine [cytosol] + leucine [extracellular] => glycine [extracellular] + leucine [cytosol]
   Genes: SLC7A5

1407. (reversible) (HMR_5462_REV)
   glycine [extracellular] + tryptophan [cytosol] => glycine [cytosol] + tryptophan [extracellular]
   Genes: SLC7A5

1408. Amino Acid-Polyamine-Organocation (Apc) Tcdb:2.A.3.8.1 (reversible) (r1552_REV)
   glycine [cytosol] + proline [extracellular] => glycine [extracellular] + proline [cytosol]
   Genes: SLC7A5

1409. (reversible) (HMR_5463_REV)
   glycine [extracellular] + phenylalanine [cytosol] => glycine [cytosol] + phenylalanine [extracellular]
   Genes: SLC7A5

1410. Amino Acid-Polyamine-Organocation (Apc) Tcdb:2.A.3.8.1 (reversible) (r1554_REV)
   glycine [cytosol] + valine [extracellular] => glycine [extracellular] + valine [cytosol]
   Genes: SLC7A5

1411. (reversible) (HMR_5464_REV)
   glycine [extracellular] + tyrosine [cytosol] => glycine [cytosol] + tyrosine [extracellular]
   Genes: SLC7A5

1412. Amino Acid-Polyamine-Organocation (Apc) Tcdb:2.A.3.8.1 (reversible) (r1556_REV)
   glycine [cytosol] + homoserine [extracellular] => glycine [extracellular] + homoserine [cytosol]
   Genes: SLC7A5

1413. (reversible) (HMR_5466_REV)
   glycine [extracellular] + leucine [cytosol] => glycine [cytosol] + leucine [extracellular]
   Genes: SLC7A5

1414. Amino Acid-Polyamine-Organocation (Apc) Tcdb:2.A.3.8.1 (reversible) (r1557_REV)
   glycine [cytosol] + isoleucine [extracellular] => glycine [extracellular] + isoleucine [cytosol]
   Genes: SLC7A5

1415. (reversible) (HMR_5467_REV)
   glycine [extracellular] + proline [cytosol] => glycine [cytosol] + proline [extracellular]
   Genes: SLC7A5

1416. Hydrolysis of Glycylycine for Uptake (reversible) (arm) (arm_GLYGLYCNc_REV)
   2 glycine => pmet_GLYGLYCNc_REV  (cytosol)
   Genes: CNDP2 or CNDP1

1417. Hydrolysis of Glycylsarcosine for Uptake (reversible) (No1) (GLYSARCNc_REVNo1)
   glycine [cytosol] + sarcosine [cytosol] + 6.66773e-06 prot_O14773 [extracellular] => H2O [cytosol] + Glycylsarcosine [cytosol]
   Genes: TPP1

1418. Hydrolysis of Glycylsarcosine for Uptake (No1) (GLYSARCNcNo1)
   H2O [cytosol] + Glycylsarcosine [cytosol] + 6.66773e-06 prot_O14773 [extracellular] => glycine [cytosol] + sarcosine [cytosol]
   Genes: TPP1

1419. Hydrolysis of Glycylproline (reversible) (No1) (PROGLYPRO1c_REVNo1)
   glycine [cytosol] + proline [cytosol] + 4.06702e-07 prot_P12955 [extracellular] => H2O [cytosol] + L-Prolinylglycine [cytosol]
   Genes: PEPD

1420. Transport of Prolylglycine (PROGLyt)
   L-Prolinylglycine [cytosol] => L-Prolinylglycine [extracellular]

1421. Transport of Prolylglycine by the Apical Pept1 Amino Acid Transporters (PROGLYPEPT1tc)
   H+ [extracellular] + L-Prolinylglycine [extracellular] => H+ [cytosol] + L-Prolinylglycine [cytosol]
   Genes: SLC15A1

1422. Hydrolysis of Glycylproline (No1) (PROGLYPRO1cNo1)
   H2O [cytosol] + L-Prolinylglycine [cytosol] + 4.06702e-07 prot_P12955 [extracellular] => glycine [cytosol] + proline [cytosol]
   Genes: PEPD

1423. Hydrolysis of Glycylleucine (reversible) (arm) (arm_GLYLEUHYDROc_REV)
   glycine + leucine => pmet_GLYLEUHYDROc_REV  (cytosol)
   Genes: DPEP1 or CNDP2

1424. Hydrolysis of Prolylglycine (reversible) (No1) (GLYPROPRO1c_REVNo1)
   glycine [cytosol] + proline [cytosol] + 4.06702e-07 prot_P12955 [extracellular] => H2O [cytosol] + Glycylproline [cytosol]
   Genes: PEPD

1425. Transport of Glycylproline (GLYPROt)
   Glycylproline [cytosol] => Glycylproline [extracellular]

1426. Transport of Glycylproline by the Apical Pept1 Amino Acid Transporters (GLYPROPEPT1tc)
   H+ [extracellular] + Glycylproline [extracellular] => H+ [cytosol] + Glycylproline [cytosol]
   Genes: SLC15A1

1427. Hydrolysis of Prolylglycine (No1) (GLYPROPRO1cNo1)
   H2O [cytosol] + Glycylproline [cytosol] + 4.06702e-07 prot_P12955 [extracellular] => glycine [cytosol] + proline [cytosol]
   Genes: PEPD

1428. HMR_5087
   proline [cytosol] => proline [extracellular]
   Genes: SLC7A2 or SLC7A8 or SLC7A5 or SLC36A1 or SLC7A1 or SLC43A1 or SLC7A7 or SLC7A3 or SLC43A2

1429. HMR_5322
   Na+ [extracellular] + proline [extracellular] => Na+ [cytosol] + proline [cytosol]
   Genes: SLC6A7 or SLC6A15 or SLC38A1 or SLC38A2 or SLC38A4 or SLC6A20

1430. HMR_5506
   proline [cytosol] + serine [extracellular] => proline [extracellular] + serine [cytosol]
   Genes: SLC7A5

1431. HMR_5517
   methionine [cytosol] + proline [extracellular] => methionine [extracellular] + proline [cytosol]
   Genes: SLC7A5

1432. HMR_5522
   isoleucine [cytosol] + methionine [extracellular] => isoleucine [extracellular] + methionine [cytosol]
   Genes: SLC7A5

1433. HMR_5815
   isoleucine [extracellular] + Na+ [extracellular] + serine [cytosol] => isoleucine [cytosol] + Na+ [cytosol] + serine [extracellular]
   Genes: SLC7A6

1434. HMR_5511
   isoleucine [cytosol] + serine [extracellular] => isoleucine [extracellular] + serine [cytosol]
   Genes: SLC7A5

1435. HMR_5816
   isoleucine [extracellular] + methionine [cytosol] + Na+ [extracellular] => isoleucine [cytosol] + methionine [extracellular] + Na+ [cytosol]
   Genes: SLC7A6

1436. HMR_5532
   isoleucine [cytosol] + tryptophan [extracellular] => isoleucine [extracellular] + tryptophan [cytosol]
   Genes: SLC7A5 or ABCA1

1437. HMR_5817
   isoleucine [extracellular] + Na+ [extracellular] + tryptophan [cytosol] => isoleucine [cytosol] + Na+ [cytosol] + tryptophan [extracellular]
   Genes: SLC7A6

1438. HMR_5541
   isoleucine [cytosol] + phenylalanine [extracellular] => isoleucine [extracellular] + phenylalanine [cytosol]
   Genes: SLC7A5 or ABCA1

1439. HMR_5818
   isoleucine [extracellular] + Na+ [extracellular] + phenylalanine [cytosol] => isoleucine [cytosol] + Na+ [cytosol] + phenylalanine [extracellular]
   Genes: SLC7A6

1440. HMR_5549
   isoleucine [cytosol] + tyrosine [extracellular] => isoleucine [extracellular] + tyrosine [cytosol]
   Genes: SLC7A5

1441. HMR_5819
   isoleucine [extracellular] + Na+ [extracellular] + tyrosine [cytosol] => isoleucine [cytosol] + Na+ [cytosol] + tyrosine [extracellular]
   Genes: SLC7A6

1442. HMR_5567
   isoleucine [cytosol] + proline [extracellular] => isoleucine [extracellular] + proline [cytosol]
   Genes: SLC7A5

1443. HMR_5821
   isoleucine [extracellular] + leucine [cytosol] + Na+ [extracellular] => isoleucine [cytosol] + leucine [extracellular] + Na+ [cytosol]
   Genes: SLC7A6

1444. HMR_5574
   isoleucine [cytosol] + valine [extracellular] => isoleucine [extracellular] + valine [cytosol]
   Genes: SLC7A5

1445. HMR_5822
   isoleucine [extracellular] + Na+ [extracellular] + proline [cytosol] => isoleucine [cytosol] + Na+ [cytosol] + proline [extracellular]
   Genes: SLC7A6

1446. HMR_5576
   isoleucine [cytosol] + threonine [extracellular] => isoleucine [extracellular] + threonine [cytosol]
   Genes: SLC7A5

1447. HMR_5824
   isoleucine [extracellular] + Na+ [extracellular] + valine [cytosol] => isoleucine [cytosol] + Na+ [cytosol] + valine [extracellular]
   Genes: SLC7A6

1448. HMR_5646
   isoleucine [cytosol] + Na+ [extracellular] + serine [extracellular] => isoleucine [extracellular] + Na+ [cytosol] + serine [cytosol]
   Genes: SLC7A6 or SLC7A5

1449. HMR_5825
   isoleucine [extracellular] + Na+ [extracellular] + threonine [cytosol] => isoleucine [cytosol] + Na+ [cytosol] + threonine [extracellular]
   Genes: SLC7A6

1450. HMR_5661
   isoleucine [cytosol] + methionine [extracellular] + Na+ [extracellular] => isoleucine [extracellular] + methionine [cytosol] + Na+ [cytosol]
   Genes: SLC7A6 or SLC7A5

1451. HMR_5826
   homoserine [cytosol] + isoleucine [extracellular] + Na+ [extracellular] => homoserine [extracellular] + isoleucine [cytosol] + Na+ [cytosol]
   Genes: SLC7A6

1452. HMR_6379
   homoserine [extracellular] + Na+ [extracellular] => homoserine [cytosol] + Na+ [cytosol]
   Genes: SLC7A2 or SLC7A1 or SLC7A3

1453. HMR_5705
   homoserine [cytosol] + Na+ [extracellular] + tyrosine [extracellular] => homoserine [extracellular] + Na+ [cytosol] + tyrosine [cytosol]
   Genes: SLC7A6

1454. HMR_6383
   H+ [cytosol] + homoserine [extracellular] + Na+ [extracellular] => H+ [extracellular] + homoserine [cytosol] + Na+ [cytosol]
   Genes: SLC7A2 or SLC7A1 or SLC7A3

1455. HMR_5735
   homoserine [cytosol] + leucine [extracellular] + Na+ [extracellular] => homoserine [extracellular] + leucine [cytosol] + Na+ [cytosol]
   Genes: SLC7A6

1456. Amino Acid-Polyamine-Organocation (Apc) Tcdb:2.A.3.8.1 (r1662)
   homoserine [extracellular] + isoleucine [cytosol] => homoserine [cytosol] + isoleucine [extracellular]
   Genes: SLC7A5

1457. HMR_5750
   homoserine [cytosol] + Na+ [extracellular] + proline [extracellular] => homoserine [extracellular] + Na+ [cytosol] + proline [cytosol]
   Genes: SLC7A6

1458. Major Facilitator (Mfs) Tcdb:2.A.1.44.1 (r2535)
   homoserine [extracellular] => homoserine [cytosol]
   Genes: SLC43A1

1459. HMR_5780
   homoserine [cytosol] + Na+ [extracellular] + valine [extracellular] => homoserine [extracellular] + Na+ [cytosol] + valine [cytosol]
   Genes: SLC7A6

1460. (reversible) (HMR_5510_REV)
   homoserine [extracellular] + serine [cytosol] => homoserine [cytosol] + serine [extracellular]
   Genes: SLC7A5

1461. HMR_5795
   homoserine [cytosol] + Na+ [extracellular] + threonine [extracellular] => homoserine [extracellular] + Na+ [cytosol] + threonine [cytosol]
   Genes: SLC7A6

1462. (reversible) (HMR_5521_REV)
   homoserine [extracellular] + methionine [cytosol] => homoserine [cytosol] + methionine [extracellular]
   Genes: SLC7A5

1463. HMR_5921
   homoserine [cytosol] + lysine [extracellular] => homoserine [extracellular] + lysine [cytosol]
   Genes: SLC7A9 or SLC7A6 or SLC3A1

1464. (reversible) (HMR_5531_REV)
   homoserine [extracellular] + tryptophan [cytosol] => homoserine [cytosol] + tryptophan [extracellular]
   Genes: SLC7A5 or ABCA1

1465. HMR_5953
   homoserine [cytosol] + ornithine [extracellular] => homoserine [extracellular] + ornithine [cytosol]
   Genes: SLC7A9 or SLC7A6 or SLC3A1

1466. (reversible) (HMR_5540_REV)
   homoserine [extracellular] + phenylalanine [cytosol] => homoserine [cytosol] + phenylalanine [extracellular]
   Genes: SLC7A5 or ABCA1

1467. HMR_5969
   histidine [extracellular] + homoserine [cytosol] => histidine [cytosol] + homoserine [extracellular]
   Genes: SLC7A9 or SLC7A6 or SLC3A1

1468. HMR_5585
   histidine [cytosol] + ornithine [extracellular] => histidine [extracellular] + ornithine [cytosol]
   Genes: SLC7A6 or SLC7A5

1469. HMR_5958
   histidine [extracellular] + serine [cytosol] => histidine [cytosol] + serine [extracellular]
   Genes: SLC7A9 or SLC7A6 or SLC3A1

1470. HMR_5845
   histidine [cytosol] + Na+ [extracellular] + serine [extracellular] => histidine [extracellular] + Na+ [cytosol] + serine [cytosol]
   Genes: SLC7A6

1471. HMR_5959
   histidine [extracellular] + methionine [cytosol] => histidine [cytosol] + methionine [extracellular]
   Genes: SLC7A9 or SLC7A6 or SLC3A1

1472. HMR_5850
   histidine [cytosol] + methionine [extracellular] + Na+ [extracellular] => histidine [extracellular] + methionine [cytosol] + Na+ [cytosol]
   Genes: SLC7A6

1473. HMR_5960
   histidine [extracellular] + tryptophan [cytosol] => histidine [cytosol] + tryptophan [extracellular]
   Genes: SLC7A9 or SLC7A6 or SLC3A1

1474. HMR_5855
   histidine [cytosol] + Na+ [extracellular] + tryptophan [extracellular] => histidine [extracellular] + Na+ [cytosol] + tryptophan [cytosol]
   Genes: SLC7A6

1475. HMR_5961
   histidine [extracellular] + phenylalanine [cytosol] => histidine [cytosol] + phenylalanine [extracellular]
   Genes: SLC7A9 or SLC7A6 or SLC3A1

1476. HMR_5860
   histidine [cytosol] + Na+ [extracellular] + phenylalanine [extracellular] => histidine [extracellular] + Na+ [cytosol] + phenylalanine [cytosol]
   Genes: SLC7A6

1477. HMR_5962
   histidine [extracellular] + tyrosine [cytosol] => histidine [cytosol] + tyrosine [extracellular]
   Genes: SLC7A9 or SLC7A6 or SLC3A1

1478. HMR_5865
   histidine [cytosol] + Na+ [extracellular] + tyrosine [extracellular] => histidine [extracellular] + Na+ [cytosol] + tyrosine [cytosol]
   Genes: SLC7A6

1479. HMR_5964
   histidine [extracellular] + leucine [cytosol] => histidine [cytosol] + leucine [extracellular]
   Genes: SLC7A9 or SLC7A6 or SLC3A1

1480. HMR_5875
   histidine [cytosol] + leucine [extracellular] + Na+ [extracellular] => histidine [extracellular] + leucine [cytosol] + Na+ [cytosol]
   Genes: SLC7A6

1481. HMR_5965
   histidine [extracellular] + proline [cytosol] => histidine [cytosol] + proline [extracellular]
   Genes: SLC7A9 or SLC7A6 or SLC3A1

1482. HMR_5880
   histidine [cytosol] + Na+ [extracellular] + proline [extracellular] => histidine [extracellular] + Na+ [cytosol] + proline [cytosol]
   Genes: SLC7A6

1483. HMR_5967
   histidine [extracellular] + valine [cytosol] => histidine [cytosol] + valine [extracellular]
   Genes: SLC7A9 or SLC7A6 or SLC3A1

1484. HMR_5890
   histidine [cytosol] + Na+ [extracellular] + valine [extracellular] => histidine [extracellular] + Na+ [cytosol] + valine [cytosol]
   Genes: SLC7A6

1485. HMR_5968
   histidine [extracellular] + threonine [cytosol] => histidine [cytosol] + threonine [extracellular]
   Genes: SLC7A9 or SLC7A6 or SLC3A1

1486. HMR_5895
   histidine [cytosol] + Na+ [extracellular] + threonine [extracellular] => histidine [extracellular] + Na+ [cytosol] + threonine [cytosol]
   Genes: SLC7A6

1487. HMR_5970
   histidine [extracellular] + isoleucine [cytosol] => histidine [cytosol] + isoleucine [extracellular]
   Genes: SLC7A9 or SLC7A6 or SLC3A1

1488. HMR_5905
   histidine [cytosol] + isoleucine [extracellular] + Na+ [extracellular] => histidine [extracellular] + isoleucine [cytosol] + Na+ [cytosol]
   Genes: SLC7A6

1489. HMR_6384
   H+ [cytosol] + histidine [extracellular] + Na+ [extracellular] => H+ [extracellular] + histidine [cytosol] + Na+ [cytosol]
   Genes: SLC38A5 or SLC38A2

1490. HMR 9593 (HMR_9593)
   chloride [extracellular] + histidine [extracellular] + 2 Na+ [extracellular] => chloride [cytosol] + histidine [cytosol] + 2 Na+ [cytosol]
   Genes: SLC6A9

1491. L-Histidine Transport via Diffusion (Extracellular to Cytosol) (HIStiDF)
   histidine [extracellular] => histidine [cytosol]
   Genes: SLC38A4

1492. (reversible) (HMR_5070_REV)
   histidine [extracellular] => histidine [cytosol]
   Genes: SLC7A2 or SLC7A8 or SLC7A5 or SLC36A1 or SLC7A1 or SLC43A1 or SLC7A7 or SLC7A3 or SLC43A2 or SLC3A2

1493. (reversible) (HMR_5580_REV)
   histidine [extracellular] + lysine [cytosol] => histidine [cytosol] + lysine [extracellular]
   Genes: SLC7A6 or SLC7A5

1494. HMR_5910
   lysine [extracellular] + serine [cytosol] => lysine [cytosol] + serine [extracellular]
   Genes: SLC7A9 or SLC7A6 or SLC3A1

1495. HMR_5842
   lysine [cytosol] + Na+ [extracellular] + serine [extracellular] => lysine [extracellular] + Na+ [cytosol] + serine [cytosol]
   Genes: SLC7A6 or SLC3A1 or SLC7A7

1496. HMR_5911
   lysine [extracellular] + methionine [cytosol] => lysine [cytosol] + methionine [extracellular]
   Genes: SLC7A9 or SLC7A6 or SLC3A1

1497. HMR_5847
   lysine [cytosol] + methionine [extracellular] + Na+ [extracellular] => lysine [extracellular] + methionine [cytosol] + Na+ [cytosol]
   Genes: SLC7A6

1498. HMR_5912
   lysine [extracellular] + tryptophan [cytosol] => lysine [cytosol] + tryptophan [extracellular]
   Genes: SLC7A9 or SLC7A6 or SLC3A1

1499. HMR_5852
   lysine [cytosol] + Na+ [extracellular] + tryptophan [extracellular] => lysine [extracellular] + Na+ [cytosol] + tryptophan [cytosol]
   Genes: SLC7A6

1500. HMR_5913
   lysine [extracellular] + phenylalanine [cytosol] => lysine [cytosol] + phenylalanine [extracellular]
   Genes: SLC7A9 or SLC7A6 or SLC3A1

1501. HMR_5857
   lysine [cytosol] + Na+ [extracellular] + phenylalanine [extracellular] => lysine [extracellular] + Na+ [cytosol] + phenylalanine [cytosol]
   Genes: SLC7A6

1502. HMR_5914
   lysine [extracellular] + tyrosine [cytosol] => lysine [cytosol] + tyrosine [extracellular]
   Genes: SLC7A9 or SLC7A6 or SLC3A1

1503. HMR_5862
   lysine [cytosol] + Na+ [extracellular] + tyrosine [extracellular] => lysine [extracellular] + Na+ [cytosol] + tyrosine [cytosol]
   Genes: SLC7A6

1504. HMR_5916
   leucine [cytosol] + lysine [extracellular] => leucine [extracellular] + lysine [cytosol]
   Genes: SLC7A9 or SLC7A6 or SLC3A1

1505. HMR_5725
   leucine [extracellular] + Na+ [extracellular] + serine [cytosol] => leucine [cytosol] + Na+ [cytosol] + serine [extracellular]
   Genes: SLC7A6

1506. HMR_5505
   leucine [cytosol] + serine [extracellular] => leucine [extracellular] + serine [cytosol]
   Genes: SLC7A5

1507. HMR_5726
   leucine [extracellular] + methionine [cytosol] + Na+ [extracellular] => leucine [cytosol] + methionine [extracellular] + Na+ [cytosol]
   Genes: SLC7A6

1508. HMR_5526
   leucine [cytosol] + tryptophan [extracellular] => leucine [extracellular] + tryptophan [cytosol]
   Genes: SLC7A5

1509. HMR_5727
   leucine [extracellular] + Na+ [extracellular] + tryptophan [cytosol] => leucine [cytosol] + Na+ [cytosol] + tryptophan [extracellular]
   Genes: SLC7A6

1510. HMR_5535
   leucine [cytosol] + phenylalanine [extracellular] => leucine [extracellular] + phenylalanine [cytosol]
   Genes: SLC7A5 or ABCA1

1511. HMR_5728
   leucine [extracellular] + Na+ [extracellular] + phenylalanine [cytosol] => leucine [cytosol] + Na+ [cytosol] + phenylalanine [extracellular]
   Genes: SLC7A6

1512. HMR_5543
   leucine [cytosol] + tyrosine [extracellular] => leucine [extracellular] + tyrosine [cytosol]
   Genes: SLC7A5

1513. HMR_5729
   leucine [extracellular] + Na+ [extracellular] + tyrosine [cytosol] => leucine [cytosol] + Na+ [cytosol] + tyrosine [extracellular]
   Genes: SLC7A6

1514. HMR_5557
   leucine [cytosol] + proline [extracellular] => leucine [extracellular] + proline [cytosol]
   Genes: SLC7A5

1515. HMR_5731
   leucine [extracellular] + Na+ [extracellular] + proline [cytosol] => leucine [cytosol] + Na+ [cytosol] + proline [extracellular]
   Genes: SLC7A6

1516. HMR_5559
   leucine [cytosol] + valine [extracellular] => leucine [extracellular] + valine [cytosol]
   Genes: SLC7A5

1517. HMR_5733
   leucine [extracellular] + Na+ [extracellular] + valine [cytosol] => leucine [cytosol] + Na+ [cytosol] + valine [extracellular]
   Genes: SLC7A6

1518. HMR_5560
   leucine [cytosol] + threonine [extracellular] => leucine [extracellular] + threonine [cytosol]
   Genes: SLC7A5

1519. HMR_5734
   leucine [extracellular] + Na+ [extracellular] + threonine [cytosol] => leucine [cytosol] + Na+ [cytosol] + threonine [extracellular]
   Genes: SLC7A6

1520. HMR_5640
   leucine [cytosol] + Na+ [extracellular] + serine [extracellular] => leucine [extracellular] + Na+ [cytosol] + serine [cytosol]
   Genes: SLC7A6 or SLC7A5

1521. HMR_5736
   isoleucine [cytosol] + leucine [extracellular] + Na+ [extracellular] => isoleucine [extracellular] + leucine [cytosol] + Na+ [cytosol]
   Genes: SLC7A6

1522. HMR_5902
   isoleucine [extracellular] + lysine [cytosol] + Na+ [extracellular] => isoleucine [cytosol] + lysine [extracellular] + Na+ [cytosol]
   Genes: SLC7A6

1523. HMR_5676
   isoleucine [cytosol] + Na+ [extracellular] + tryptophan [extracellular] => isoleucine [extracellular] + Na+ [cytosol] + tryptophan [cytosol]
   Genes: SLC7A6 or SLC7A5

1524. HMR_5904
   isoleucine [extracellular] + Na+ [extracellular] + ornithine [cytosol] => isoleucine [cytosol] + Na+ [cytosol] + ornithine [extracellular]
   Genes: SLC7A6

1525. HMR_5691
   isoleucine [cytosol] + Na+ [extracellular] + phenylalanine [extracellular] => isoleucine [extracellular] + Na+ [cytosol] + phenylalanine [cytosol]
   Genes: SLC7A6

1526. HMR_9594
   chloride [extracellular] + isoleucine [extracellular] + 2 Na+ [extracellular] => chloride [cytosol] + isoleucine [cytosol] + 2 Na+ [cytosol]
   Genes: SLC6A9

1527. HMR_5706
   isoleucine [cytosol] + Na+ [extracellular] + tyrosine [extracellular] => isoleucine [extracellular] + Na+ [cytosol] + tyrosine [cytosol]
   Genes: SLC7A6

1528. Transport of L-Isoleucine  via Diffusion (ILEtec), EC 1.11.1.8
   isoleucine [extracellular] => isoleucine [cytosol]
   Genes: SLC43A1 or SLC43A2

1529. HMR_5751
   isoleucine [cytosol] + Na+ [extracellular] + proline [extracellular] => isoleucine [extracellular] + Na+ [cytosol] + proline [cytosol]
   Genes: SLC7A6

1530. Transport of L-Isoleucine by Lat1 in Association with 4F2Hc (ILELAT1tc)
   isoleucine [extracellular] + leucine [cytosol] => isoleucine [cytosol] + leucine [extracellular]
   Genes: SLC7A5 or SLC3A2

1531. HMR_5781
   isoleucine [cytosol] + Na+ [extracellular] + valine [extracellular] => isoleucine [extracellular] + Na+ [cytosol] + valine [cytosol]
   Genes: SLC7A6

1532. Transport of L-Isoleucine and L-Phenylalanine l by Lat2 (ILEPHELAT2tc)
   isoleucine [extracellular] + phenylalanine [cytosol] => isoleucine [cytosol] + phenylalanine [extracellular]
   Genes: SLC7A8 or SLC3A2

1533. HMR_5796
   isoleucine [cytosol] + Na+ [extracellular] + threonine [extracellular] => isoleucine [extracellular] + Na+ [cytosol] + threonine [cytosol]
   Genes: SLC7A6

1534. Iso-Leucine Transport by B0At3 (ILEB0AT3tc)
   chloride [extracellular] + isoleucine [extracellular] + Na+ [extracellular] => chloride [cytosol] + isoleucine [cytosol] + Na+ [cytosol]
   Genes: SLC6A18 or CLTRN

1535. HMR_5922
   isoleucine [cytosol] + lysine [extracellular] => isoleucine [extracellular] + lysine [cytosol]
   Genes: SLC7A9 or SLC7A6 or SLC3A1

1536. (reversible) (HMR_5092_REV)
   isoleucine [extracellular] => isoleucine [cytosol]
   Genes: SLC7A2 or SLC7A8 or SLC7A5 or SLC36A1 or SLC7A1 or SLC43A1 or SLC7A7 or SLC7A3 or SLC43A2 or SLC3A2

1537. HMR_5954
   isoleucine [cytosol] + ornithine [extracellular] => isoleucine [extracellular] + ornithine [cytosol]
   Genes: SLC7A9 or SLC7A6 or SLC3A1

1538. (reversible) (HMR_5511_REV)
   isoleucine [extracellular] + serine [cytosol] => isoleucine [cytosol] + serine [extracellular]
   Genes: SLC7A5

1539. (reversible) (HMR_5472_REV)
   glycine [extracellular] + isoleucine [cytosol] => glycine [cytosol] + isoleucine [extracellular]
   Genes: SLC7A5

1540. (reversible) (HMR_5522_REV)
   isoleucine [extracellular] + methionine [cytosol] => isoleucine [cytosol] + methionine [extracellular]
   Genes: SLC7A5

1541. (reversible) (HMR_5486_REV)
   alanine [extracellular] + isoleucine [cytosol] => alanine [cytosol] + isoleucine [extracellular]
   Genes: SLC7A5

1542. (reversible) (HMR_5532_REV)
   isoleucine [extracellular] + tryptophan [cytosol] => isoleucine [cytosol] + tryptophan [extracellular]
   Genes: SLC7A5 or ABCA1

1543. (reversible) (HMR_5499_REV)
   glutamine [extracellular] + isoleucine [cytosol] => glutamine [cytosol] + isoleucine [extracellular]
   Genes: SLC7A5

1544. (reversible) (HMR_5541_REV)
   isoleucine [extracellular] + phenylalanine [cytosol] => isoleucine [cytosol] + phenylalanine [extracellular]
   Genes: SLC7A5 or ABCA1